# Phosphatidylcholine Biosynthesis PC(20:5(5Z,8Z,11Z,14Z,17Z)/20:0) (PW168273)

Organism: Rattus norvegicus
Category: Metabolic
Propagated by homology from PW015649

## Description
Phosphatidylcholines (PC) are a class of phospholipids that incorporate a phosphocholine headgroup into a diacylglycerol backbone. They are the most abundant phospholipid in eukaryotic cell membranes and has both structural and signalling roles. In eukaryotes, there exist two phosphatidylcholine biosynthesis pathways: the Kennedy pathway and the methylation pathway. The Kennedy pathway begins with the direct phosphorylation of free choline into phosphocholine followed by conversion into CDP-choline and subsequently phosphatidylcholine. It is the major synthesis route in animals. The methylation pathway involves the 3 successive methylations of phosphatidylethanolamine to form phosphatidylcholine. The first reaction of the Kennedy pathway involves the cytosol-localized enzyme choline/ethanolamine kinase catalyzing the conversion of choline into phosphocholine. Second, choline-phosphate cytidylyltransferase, localized to the endoplasmic reticulum membrane, catalyzes the conversion of phosphocholine to CDP-choline. Last, choline/ethanolaminephosphotransferase catalyzes phosphatidylcholine biosynthesis from CDP-choline. It requires either magnesium or manganese ions as cofactors. A parallel Kennedy pathway forms phosphatidylethanolamine from ethanolamine - the only difference being a different enzyme, ethanolamine-phosphate cytidylyltransferase, catalyzing the second step. Phosphatidylethanolamine is also synthesized from phosphatidylserine in the mitochondrial membrane by phosphatidylserine decarboxylase. Phosphatidylethanolamine funnels into the methylation pathway in which phosphatidylethanolamine N-methyltransferase (PEMT) then catalyzes three sequential N-methylation steps to convert phosphatidylethanolamine to phosphatidylcholine. PEMT uses S-adenosyl-L-methionine as a methyl donor.

## Reactions among these elements
1. Ethanolamine + Adenosine triphosphate => O-Phosphoethanolamine + Adenosine diphosphate + Hydrogen Ion; catalyst: Choline/ethanolamine kinase (Chka)
2. Cytidine triphosphate + O-Phosphoethanolamine => Pyrophosphate + CDP-ethanolamine; catalyst: Ethanolamine-phosphate cytidylyltransferase (Pcyt2)
3. CDP-ethanolamine + DG(20:5(5Z,8Z,11Z,14Z,17Z)/20:0/0:0) => Cytidine monophosphate + PE(20:5(5Z,8Z,11Z,14Z,17Z)/20:0); catalyst: Choline/ethanolaminephosphotransferase
4. S-Adenosylmethionine + PE(20:5(5Z,8Z,11Z,14Z,17Z)/20:0) => S-Adenosylhomocysteine + PE-NMe(20:5(5Z,8Z,11Z,14Z,17Z)/20:0); catalyst: Phosphatidylethanolamine N-methyltransferase
5. PE-NMe(20:5(5Z,8Z,11Z,14Z,17Z)/20:0) + S-Adenosylmethionine => PE-NMe2(20:5(5Z,8Z,11Z,14Z,17Z)/20:0) + S-Adenosylhomocysteine; catalyst: Phosphatidylethanolamine N-methyltransferase
6. S-Adenosylmethionine + PE-NMe2(20:5(5Z,8Z,11Z,14Z,17Z)/20:0) => S-Adenosylhomocysteine + PC(20:5(5Z,8Z,11Z,14Z,17Z)/20:0); catalyst: Phosphatidylethanolamine N-methyltransferase
7. Choline + Adenosine triphosphate => Phosphorylcholine + Adenosine diphosphate; catalyst: Choline/ethanolamine kinase (Chka)
8. Phosphorylcholine + Cytidine triphosphate + Hydrogen Ion => CDP-Choline + Pyrophosphate; catalyst: Choline-phosphate cytidylyltransferase (Pcyt1a)
9. CDP-Choline + DG(20:5(5Z,8Z,11Z,14Z,17Z)/20:0/0:0) => Cytidine monophosphate + Hydrogen Ion + PC(20:5(5Z,8Z,11Z,14Z,17Z)/20:0); catalyst: Choline/ethanolaminephosphotransferase
10. Phosphorylcholine => CDP-Choline; catalyst: Choline-phosphate cytidylyltransferase A (Pcyt2)
11. PS(20:5(5Z,8Z,11Z,14Z,17Z)/20:0) => PE(20:5(5Z,8Z,11Z,14Z,17Z)/20:0) + Carbon dioxide; catalyst: Phosphatidylserine decarboxylase

## Proteins
Ethanolamine-phosphate cytidylyltransferase (Pcyt2, Q6AZ30); Ethanolamine-phosphate cytidylyltransferase (Pcyt2, O88637); Phosphatidylethanolamine N-methyltransferase (Pemt, Q08388); Phosphatidylethanolamine N-methyltransferase (Pemt, Q5BK89); Choline-phosphate cytidylyltransferase; Choline/ethanolamine kinase; Choline/EthanolaminePhosphoTransferase

## Genes in the diagram
Pcyt1b, Etnk2, Selenoi, Pisd

## Metabolites
Adenosine diphosphate; Adenosine triphosphate; Carbon dioxide; CDP-Choline; CDP-ethanolamine; Choline; Cytidine monophosphate; Cytidine triphosphate; DG(20:5(5Z,8Z,11Z,14Z,17Z)/20:0/0:0); Ethanolamine; Hydrogen Ion; O-Phosphoethanolamine; PC(20:5(5Z,8Z,11Z,14Z,17Z)/20:0); PE(20:5(5Z,8Z,11Z,14Z,17Z)/20:0); PE-NMe(20:5(5Z,8Z,11Z,14Z,17Z)/20:0); PE-NMe2(20:5(5Z,8Z,11Z,14Z,17Z)/20:0); Phosphorylcholine; PS(20:5(5Z,8Z,11Z,14Z,17Z)/20:0); Pyrophosphate; S-Adenosylhomocysteine; S-Adenosylmethionine